Carbohydrates and related molecules in an organism or community that the file does not name
Subsystem of SRR9205783.asm1 (Gibbons-Lab/2021_microbiome_course_data), a genome-scale metabolic model of an organism or community that the file does not name. It holds 11 reactions and 8 genes.
The model file names no subsystems; reactions are grouped by the subsystem or pathway that their identifiers have in BiGG, VMH, KEGG or MetaCyc, so a group may be only a fragment of its pathway.

- Aminoacetaldehyde C2H5NO + H2O + NAD+ => Glycine + 2 H+ + NADH in the cytosol. Aldehyde dehydrogenase  aminoacetaldehyde  NAD, no gene assigned. MetaNetX MNXR95752.
- L-Arabinose + H+ + NADPH <=> L Arabinitol + NADP+ in the cytosol. Arabinose reductase (EC 1.1.1.2, 1.1.1.21), encoded by k141_46_118. MetaNetX MNXR95911.
- D Galactarate => 5 Dehydro 4 deoxy D glucarate + H2O in the cytosol. Galactarate dehydratase (EC 4.2.1.42), encoded by k141_9_1. Rhea 16005, 16006; KEGG R05608; MetaNetX MNXR99955.
- 5 Dehydro 4 deoxy D glucarate => 2 Hydroxy 3 oxopropanoate + Pyruvate in the cytosol. 5 dehydro 4 deoxyglucarate aldolase (EC 4.1.2.20), no gene assigned. Rhea 27726, 27727; KEGG R02754; MetaNetX MNXR100219.
- (R)-Glycerate + NAD+ <=> 2 Hydroxy 3 oxopropanoate + H+ + NADH in the cytosol. 2 hydroxy 3 oxopropionate reductase  NAD (EC 1.1.1.60), no gene assigned. Rhea 18845, 18846; KEGG R01745; MetaNetX MNXR100682.
- 2 Glyoxylate + H+ => 2 Hydroxy 3 oxopropanoate + CO2 in the cytosol. Glyoxalate carboligase (EC 4.1.1.47), encoded by k141_34_42. Rhea 10136, 10137; KEGG R00013; MetaNetX MNXR100303.
- ATP + D Gluconate <=> 6-Phospho-D-gluconate + ADP + H+ in the cytosol. Gluconokinase (EC 2.7.1.12), encoded by k141_108_34. Rhea 19433, 19434; KEGG R01737; MetaNetX MNXR100390.
- 2-Inosose + ATP => ADP + Dihydroxyacetone phosphate + 2 H+ + Malonate semialdehyde in the cytosol. Inositol catabolic reactions  lumped, encoded by k141_34_42 and k141_85_13. MetaNetX MNXR100843.
- Alpha L Arabinan + 3 H2O => 3 L-Arabinose in the extracellular space. Alpha N arabinofuranosidase, encoded by k141_35_65. MetaNetX MNXR100955.
- Beta D glucose 6 phosphate <=> Beta D Glucose 1 phosphate in the cytosol. B phosphoglucomutase (EC 5.4.2.6), encoded by k141_19_98. Rhea 20113, 20114; KEGG R02728; MetaNetX MNXR102549.
- FADH2 [cytosol] + 2 H+ [extracellular space] + Menaquinone 7 [cytosol] => FAD [cytosol] + 2 H+ [cytosol] + Menaquinol 7 [cytosol]. Succinate dehydrogenase, encoded by k141_12_95. MetaNetX MNXR104631.

Genes: k141_46_118, k141_9_1, k141_34_42, k141_108_34, k141_85_13, k141_35_65, k141_19_98, k141_12_95